One subsystem of 147206.0 (lanl/friendlyNets), a genome-scale metabolic model of Collinsella stercoris: 13 reactions and 12 genes.
The model file names no subsystems; reactions are grouped by the subsystem or pathway that their identifiers have in BiGG, VMH, KEGG or MetaCyc, so a group may be only a fragment of its pathway.

1. acetyl-CoA:L-serine O-acetyltransferase, EC 2.3.1.30
   Acetyl-CoA + L-Serine => CoA + O-Acetyl-L-serine  (cytosol)
   Genes: cysE [WP_083784197.1]

2. O3-acetyl-L-serine:hydrogen-sulfide 2-amino-2-carboxyethyltransferase, EC 2.5.1.47, 2.5.1.65
   H2S + O-Acetyl-L-serine => Acetate + L-Cysteine  (cytosol)
   Genes: cysK [WP_040361890.1]

3. L-Cysteine:2-oxoglutarate aminotransferase, EC 2.6.1.1, 2.6.1.3
   2-Oxoglutarate + L-Cysteine <=> Mercaptopyruvate + L-Glutamate  (cytosol)
   Genes: NQ498_RS08010 [WP_006721080.1] or NQ498_RS10280 [WP_006721605.1] or NQ498_RS04645 [WP_006719516.1]

4. O-Succinyl-L-homoserine succinate-lyase (adding cysteine), EC 2.5.1.48, 4.2.99.9
   L-Cysteine + O-Succinyl-L-homoserine <=> (2R)-2-azaniumyl-4-{[(2R)-2-azaniumyl-2-carboxylatoethyl]sulfanyl}butanoate + Succinate + H+  (cytosol)
   Genes: NQ498_RS10130 [WP_006721571.1] or NQ498_RS07745 [WP_006721008.1]

5. Methylthioadenosine methylthioribohydrolase, EC 3.2.2.16, 3.2.2.9
   5-Methylthioadenosine + H2O <=> Adenine + 5-Methylthio-D-ribose  (cytosol)
   Genes: NQ498_RS04820 [WP_006719645.1] and NQ498_RS04820 [WP_006719645.1]

6. S-Adenosyl-L-homocysteine homocysteinylribohydrolase, EC 3.2.2.9
   S-Adenosyl-homocysteine + H2O <=> Adenine + S-Ribosylhomocysteine  (cytosol)
   Genes: NQ498_RS04820 [WP_006719645.1]

7. O-acetyl-L-homoserine acetate-lyase (L-homocysteine forming)
   O-Acetyl-L-homoserine + H2S2O3 + trdrd => Acetate + H+ + Sulfite + Homocysteine + trdox  (cytosol)
   Genes: NQ498_RS10130 [WP_006721571.1] or NQ498_RS07745 [WP_006721008.1]

8. 5-Methyltetrahydrofolate:L-homocysteine S-methyltransferase, EC 2.1.1.13
   Homocysteine + 5-Methyltetrahydrofolate <=> L-Methionine + Tetrahydrofolate  (cytosol)
   Genes: NQ498_RS01335 [WP_006720864.1] or NQ498_RS01330 [WP_006720865.1]

9. ATP:L-methionine S-adenosyltransferase, EC 2.5.1.6
   H2O + ATP + L-Methionine => S-Adenosyl-L-methionine + Phosphate + PPi + H+  (cytosol)
   Genes: WP_148334586.1

10. O-acetyl-L-homoserine:hydrogen sulfide S-(3-amino-3-carboxypropyl)transferase, EC 2.5.1.49, 4.2.99.10
   H2S + O-Acetyl-L-homoserine => Acetate + Homocysteine  (cytosol)
   Genes: NQ498_RS10130 [WP_006721571.1] or NQ498_RS07745 [WP_006721008.1]

11. Succinyl-CoA:L-homoserine O-succinyltransferase, EC 2.3.1.46
   Succinyl-CoA + L-Homoserine => CoA + O-Succinyl-L-homoserine  (cytosol)
   Genes: metA [WP_006719305.1]

12. O4-succinyl-L-homoserine:hydrogen sulfide S-(3-amino-3-carboxypropyl)transferase, EC 2.5.1.-, 2.5.1.48
   O-Succinyl-L-homoserine + H2S => Succinate + Homocysteine  (cytosol)
   Genes: NQ498_RS10130 [WP_006721571.1] or NQ498_RS07745 [WP_006721008.1]

13. S-Adenosyl-L-homocysteine hydrolase, EC 3.3.1.1
   H2O + S-Adenosyl-homocysteine => Homocysteine + Adenosine  (cytosol)

Subsystem: Cysteine and methionine metabolism